AGORA2 Helicobacter pylori NQ4191: Reactions with no subsystem
Organism: Helicobacter pylori NQ4191
1 reaction.

reaction | equation | compartment | EC | gene rule | PMID
bio1 | 0.0030965 10-Formyltetrahydrofolate + 0.0030965 2-Demethylmenaquinone 8 + 0.0030965 5-Methyltetrahydrofolate + 0.0030965 acyl carrier protein + 0.025011 Peptidoglycan polymer (n subunits) + 0.0030965 Adenosylcobalamin + 0.42793 L-alanine + 0.0030965 S-Adenosyl-L-methionine + 0.2467 L-arginine + 0.20083 L-asparagine + 0.20083 L-aspartate + 40.1102 ATP + 0.0030965 calcium(2+) + 0.0030965 Chloride + 0.010648 cardiolipin (tetraoctadecanoyl, n-C18:0) + 0.010648 cardiolipin (14-methyl-hexadecanoyl, anteiso-C17) + 0.010648 cardiolipin (15-methyl-hexadecanoyl, iso-C17) + 0.0030965 Coenzyme A + 0.0030965 Co2+ + 0.025011 core oligosaccharide lipid A + 0.084104 CTP + 0.0030965 Cu2+ + 0.076147 L-cysteine + 0.019515 dATP + 0.01253 dCTP + 0.01253 dGTP + DNA replication + 0.02504 dTDP-L-rhamnose + 0.019515 dTTP + 0.0030965 Flavin adenine dinucleotide oxidized + 0.0030965 Fe2+ + 0.0030965 Fe3+ + 0.21909 L-glutamine + 0.21909 L-glutamate + 0.50987 Glycine + 0.0030965 Reduced glutathione + 0.13541 GTP + 35.5403 Water + 0.079264 L-histidine + 0.2418 L-isoleucine + 0.0030965 potassium + 0.02504 KDO(2)-lipid IV(A) with laurate + 0.37539 L-leucine + 0.28544 L-lysine + 0.1278 L-methionine + 0.0030965 magnesium + 0.0030965 Mn2+ + 0.0030965 Menaquinone 8 + 0.0030965 Nicotinamide adenine dinucleotide + 0.0030965 Nicotinamide adenine dinucleotide phosphate + 0.010648 phosphatidylethanolamine (dioctadecanoyl, n-C18:0) + 0.010648 Phosphatidylethanolamine (14-methyl-hexadecanoyl, anteiso-C17) + 0.010648 Phosphatidylethanolamine (15-methyl-hexadecanoyl, iso-C17) + 0.010648 Phosphatidylglycerol (dioctadecanoyl, n-C18:0) + 0.010648 Phosphatidylglycerol (14-methyl-hexadecanoyl, anteiso-C17) + 0.010648 Phosphatidylglycerol (15-methyl-hexadecanoyl, iso-C17) + 0.15452 L-phenylalanine + 0.0030965 Protoheme + 0.18435 L-proline + Protein biosynthesis + 0.0030965 Putrescine + 0.0030965 Pyridoxal 5-phosphate + 0.0030965 Ubiquinone-8 + 0.0030965 Riboflavin + RNA transcription + 0.17946 L-serine + 0.0030965 Siroheme + 0.0030965 sulfate + 0.0030965 Spermidine + 0.0030965 5,6,7,8-Tetrahydrofolate + 0.0030965 Thiamine diphosphate + 0.21107 L-threonine + 0.047202 L-tryptophan + 0.12068 L-tyrosine + 0.025011 Undecaprenyl diphosphate + 0.090832 UTP + 0.35223 L-valine + 0.0030965 Zinc -> 0.025011 Peptidoglycan polymer (n-1 subunits) + 40 ADP + 0.0030965 apoprotein + Produced biomass + 0.0030965 Cobinamide + 0.0030965 5,6-Dimethylbenzimidazole + 40 proton + 39.9969 hydrogenphosphate + 0.48461 Diphosphate | cytoplasm | - | - | -